Sulfur cycle - Elizabethkingia sp. 2-6
KEGG pathway elz01320
Organism: Elizabethkingia sp. 2-6 (Prokaryotes > Bacteria > Bacteroidota > Elizabethkingia)
Genes are placed on KEGG's reference pathway by orthology. The organism may not use every step.
Class: Pathway map

Sulfur is one of the six most common chemical elements CHNOPS that constitute living organisms. This map shows a biogeochemical cycle of sulfur compounds and how different microorganisms are responsible for chemical transformations under different environments including atmospheric, hydrospheric and lithospheric environments. Details of chemical reactions and responsible enzymes are shown in map00920 for Sulfur metabolism. Here chemical transformations are represented by KEGG modules, including sulfur reduction from elemental sulfur to hydrogen sulfide by sulfur-reducing bacteria and archaea, sulfide oxidation from hydrogen sulfide to elemental sulfur by sulfur-oxidizing phototrophs, sulfur oxidataion from thiosulfate to sulfate by sulfur-oxidizing chemotrophs, dissimilatory sulfate reduction by sulfate-reducing bacteria and archaea, and assimilatory sulfate reduction by both prokaryotes and eukaryotes excluding animals.

## Assimilatory sulfate reduction, sulfate => H2S (module M00176, partly present)
(1) Sulfate => Adenylyl sulfate. ATP + Sulfate <=> Diphosphate + Adenylyl sulfate (R00529, EC 2.7.7.4). Catalysed by sulfate adenylyltransferase subunit 1: FCS00_14875; sulfate adenylyltransferase subunit 2: cysD (FCS00_14870).
(2) Adenylyl sulfate => 3'-Phosphoadenylyl sulfate. Reaction R00509. No gene is listed for this step.
(3) 3'-Phosphoadenylyl sulfate => Sulfite. Thioredoxin + 3'-Phosphoadenylyl sulfate <=> Thioredoxin disulfide + Sulfite + Adenosine 3',5'-bisphosphate (R02021, EC 1.8.4.8). Catalysed by phosphoadenosine phosphosulfate reductase: FCS00_14865.
(4) Sulfite => Hydrogen sulfide. Hydrogen sulfide + 3 NADP+ + 3 H2O <=> Sulfite + 3 NADPH + 3 H+ (R00858, EC 1.8.1.2). Catalysed by sulfite reductase (NADPH) flavoprotein alpha-component: FCS00_12500, FCS00_14895; sulfite reductase (NADPH) hemoprotein beta-component: FCS00_14900.

## Further reactions
* Hydrogen sulfide => L-Cysteine. O-Acetyl-L-serine + Hydrogen sulfide <=> L-Cysteine + Acetate (R00897, EC 2.5.1.47). Catalysed by cysteine synthase: cysK (FCS00_14885).

## Modules complete in this genome
* Cysteine biosynthesis, serine => cysteine (M00021)
